Paenibacillus_SEED_model (davidarturolr/BCOM4102): Fatty acid biosynthesis
Organism: an organism or community that the file does not name
26 reactions and 12 genes.
The model file names no subsystems; reactions are grouped by the subsystem or pathway that their identifiers have in BiGG, VMH, KEGG or MetaCyc, so a group may be only a fragment of its pathway.

- NADH + 2 H+ + (2E)-Dodecenoyl-[acp] -> NAD + Dodecanoyl-ACP in the cytosol_0. Dodecanoyl acyl carrier protein malonyl CoA C acyltransferasedecarboxylating oxoacyl and enoyl reducing (EC 1.3.1.9, 2.3.1.86), encoded by fig|6666666.757261.peg.3603.
- Dodecanoyl-ACP + Malonyl-acyl-carrierprotein- -> CO2 + 3-oxotetradecanoyl-acp + ACP in the cytosol_0. dodecanoyl acyl carrier protein malonyl acyl carrier protein C acyltransferase decarboxylating (EC 2.3.1.179, 2.3.1.180, 2.3.1.41), encoded by ((fig|6666666.757261.peg.1844 or fig|6666666.757261.peg.3922) and fig|6666666.757261.peg.3918) or fig|6666666.757261.peg.2798.
- NADP + HMA <-> NADPH + 3-oxotetradecanoyl-acp in the cytosol_0. 3R 3 Hydroxytetradecanoyl acyl carrier protein NADP plus oxidoreductase (EC 1.1.1.100, 2.3.1.85, 2.3.1.86), encoded by fig|6666666.757261.peg.3657.
- CoA + H+ + hexadecanoyl-acp <-> Palmitoyl-CoA + ACP in the cytosol_0. Acyl carrier protein acetyltransferase, encoded by fig|6666666.757261.peg.3317 or fig|6666666.757261.peg.3921.
- H+ + Malonyl-CoA + ACP <-> CoA + Malonyl-acyl-carrierprotein- in the cytosol_0. Malonyl CoA acyl carrier protein S malonyltransferase (EC 2.3.1.39, 2.3.1.85, 2.3.1.86), encoded by fig|6666666.757261.peg.3921 or fig|6666666.757261.peg.3317.
- Butyryl-ACP + Malonyl-acyl-carrierprotein- -> CO2 + 3-Oxohexanoyl-[acp] + ACP in the cytosol_0. butyryl acyl carrier protein malonyl acyl carrier protein C acyltransferase decarboxylating (EC 2.3.1.179, 2.3.1.180, 2.3.1.41), encoded by (fig|6666666.757261.peg.3918 and (fig|6666666.757261.peg.1844 or fig|6666666.757261.peg.3922)) or fig|6666666.757261.peg.2798.
- NADP + D-3-Hydroxyhexanoyl-[acp] <-> NADPH + 3-Oxohexanoyl-[acp] in the cytosol_0. (3R)-3-Hydroxyhexanoyl-[acyl-carrier-protein]:NADP+ oxidoreductase (EC 1.1.1.100, 2.3.1.85, 2.3.1.86), encoded by fig|6666666.757261.peg.3657.
- Acetyl-CoA + ACP <-> CoA + Acetyl-ACP in the cytosol_0. acetyl-CoA:[acyl-carrier-protein] S-acetyltransferase (EC 2.3.1.179, 2.3.1.180, 2.3.1.38), encoded by fig|6666666.757261.peg.3918 and (fig|6666666.757261.peg.3922 or fig|6666666.757261.peg.1844).
- Malonyl-acyl-carrierprotein- + Acetyl-ACP -> CO2 + Acetoacetyl-ACP + ACP in the cytosol_0. Acyl acyl carrier protein malonyl acyl carrier protein C acyltransferase decarboxylating (EC 2.3.1.179, 2.3.1.180, 2.3.1.41), encoded by ((fig|6666666.757261.peg.1844 or fig|6666666.757261.peg.3922) and fig|6666666.757261.peg.3918) or fig|6666666.757261.peg.2798.
- NADP + (R)-3-Hydroxybutanoyl-[acyl-carrier protein] <-> NADPH + Acetoacetyl-ACP in the cytosol_0. (3R)-3-Hydroxybutanoyl-[acyl-carrier protein]:NADP+ oxidoreductase (EC 1.1.1.100, 2.3.1.85, 2.3.1.86), encoded by fig|6666666.757261.peg.3657.
- H+ + Hexanoyl-ACP + Malonyl-acyl-carrierprotein- -> CO2 + 3-oxooctanoyl-acp + ACP in the cytosol_0. hexanoyl acyl carrier protein malonyl acyl carrier protein C acyltransferase decarboxylating (EC 2.3.1.179, 2.3.1.180, 2.3.1.41), encoded by ((fig|6666666.757261.peg.1844 or fig|6666666.757261.peg.3922) and fig|6666666.757261.peg.3918) or fig|6666666.757261.peg.2798.
- NADP + (R)-3-Hydroxyoctanoyl-[acyl-carrier protein] <-> NADPH + H+ + 3-oxooctanoyl-acp in the cytosol_0. (3R)-3-Hydroxyoctanoyl-[acyl-carrier-protein]:NADP+ oxidoreductase (EC 1.1.1.100, 2.3.1.85, 2.3.1.86), encoded by fig|6666666.757261.peg.3657.
- Decanoyl-ACP + Malonyl-acyl-carrierprotein- -> CO2 + 3-oxododecanoyl-acp + ACP in the cytosol_0. Decanoyl acyl carrier protein malonyl acyl carrier protein C acyltransferase decarboxylating (EC 2.3.1.179, 2.3.1.180, 2.3.1.41), encoded by ((fig|6666666.757261.peg.1844 or fig|6666666.757261.peg.3922) and fig|6666666.757261.peg.3918) or fig|6666666.757261.peg.2798.
- NADP + D-3-Hydroxydodecanoyl-[acp] <-> NADPH + 3-oxododecanoyl-acp in the cytosol_0. (3R)-3-Hydroxydodecanoyl-[acyl-carrier-protein]:NADP+ oxidoreductase (EC 1.1.1.100, 2.3.1.85, 2.3.1.86), encoded by fig|6666666.757261.peg.3657.
- Myristoyl-ACP + Malonyl-acyl-carrierprotein- -> CO2 + 3-oxohexadecanoyl-acp + ACP in the cytosol_0. Tetradecanoyl acyl carrier protein malonyl acyl carrier protein C acyltransferase decarboxylating (EC 2.3.1.179, 2.3.1.180, 2.3.1.41), encoded by (fig|6666666.757261.peg.3918 and (fig|6666666.757261.peg.3922 or fig|6666666.757261.peg.1844)) or fig|6666666.757261.peg.2798.
- NADP + R-3-hydroxypalmitoyl-acyl-carrierprotein- <-> NADPH + 3-oxohexadecanoyl-acp in the cytosol_0. (3R)-3-Hydroxypalmitoyl-[acyl-carrier-protein]:NADP+ oxidoreductase (EC 1.1.1.100, 2.3.1.85, 2.3.1.86), encoded by fig|6666666.757261.peg.3657.
- Octanoyl-ACP + Malonyl-acyl-carrierprotein- -> CO2 + 3-oxodecanoyl-acp + ACP in the cytosol_0. Octanoyl acyl carrier protein malonyl acyl carrier protein C acyltransferase decarboxylating (EC 2.3.1.179, 2.3.1.180, 2.3.1.41), encoded by ((fig|6666666.757261.peg.3922 or fig|6666666.757261.peg.1844) and fig|6666666.757261.peg.3918) or fig|6666666.757261.peg.2798.
- NADP + (R)-3-Hydroxydecanoyl-[acyl-carrier protein] <-> NADPH + H+ + 3-oxodecanoyl-acp in the cytosol_0. (3R)-3-Hydroxydecanoyl-[acyl-carrier-protein]:NADP+ oxidoreductase (EC 1.1.1.100, 2.3.1.85, 2.3.1.86), encoded by fig|6666666.757261.peg.3657.
- NADH + 2 H+ + (2E)-Decenoyl-[acp] -> NAD + Decanoyl-ACP in the cytosol_0. Decanoyl acyl carrier protein malonyl CoA C acyltransferasedecarboxylating oxoacyl and enoyl reducing (EC 1.3.1.9, 2.3.1.86), encoded by fig|6666666.757261.peg.3603.
- NADH + 2 H+ + But-2-enoyl-[acyl-carrier protein] -> NAD + Butyryl-ACP in the cytosol_0. Butyryl acyl carrier protein malonyl CoA C acyltransferasedecarboxylating oxoacyl and enoyl reducing (EC 1.3.1.9, 2.3.1.86), encoded by fig|6666666.757261.peg.3603.
- NADH + H+ + (2E)-Octadecenoyl-[acp] <-> NAD + Stearoyl-[acyl-carrier protein] in the cytosol_0. rxn07579 (EC 1.3.1.-, 1.3.1.9), encoded by fig|6666666.757261.peg.3603.
- NADH + H+ + (2E)-Octenoyl-[acp] -> NAD + Octanoyl-ACP in the cytosol_0. Octanoyl acyl carrier protein malonyl CoA C acyltransferasedecarboxylating oxoacyl and enoyl reducing (EC 1.3.1.9, 2.3.1.86), encoded by fig|6666666.757261.peg.3603.
- ATP + CoA + Palmitate -> PPi + AMP + H+ + Palmitoyl-CoA in the cytosol_0. Palmitate:CoA ligase (AMP-forming) (EC 6.2.1.3), encoded by fig|6666666.757261.peg.679 or fig|6666666.757261.peg.3322 or fig|6666666.757261.peg.3527 or fig|6666666.757261.peg.461.
- NADH + H+ + (2E)-Hexadecenoyl-[acp] -> NAD + hexadecanoyl-acp in the cytosol_0. Hexadecanoyl acyl carrier protein malonyl CoA C acyltransferasedecarboxylating oxoacyl and enoyl reducing (EC 1.3.1.9, 2.3.1.86), encoded by fig|6666666.757261.peg.3603.
- NADH + 2 H+ + (2E)-Tetradecenoyl-[acp] -> NAD + Myristoyl-ACP in the cytosol_0. Tetradecanoyl acyl carrier protein malonyl CoA C acyltransferasedecarboxylating oxoacyl and enoyl reducing (EC 1.3.1.9, 2.3.1.86), encoded by fig|6666666.757261.peg.3603.
- NADH + H+ + (2E)-Hexenoyl-[acp] -> NAD + Hexanoyl-ACP in the cytosol_0. Hexanoyl acyl carrier protein malonyl CoA C acyltransferasedecarboxylating oxoacyl and enoyl reducing (EC 1.3.1.9, 2.3.1.86), encoded by fig|6666666.757261.peg.3603.

Genes: fig|6666666.757261.peg.3918, fig|6666666.757261.peg.1844, fig|6666666.757261.peg.3922, fig|6666666.757261.peg.2798, fig|6666666.757261.peg.3603, fig|6666666.757261.peg.3317, fig|6666666.757261.peg.3921, fig|6666666.757261.peg.3657, fig|6666666.757261.peg.679, fig|6666666.757261.peg.3322, fig|6666666.757261.peg.3527, fig|6666666.757261.peg.461